Valine, leucine, and isoleucine metabolism in Escherichia coli PA33
Subsystem of AGORA2 Escherichia coli PA33, a genome-scale metabolic model of Escherichia coli PA33, version 2.01. It holds 29 reactions and 28 genes.

- 2 isobutyryl-CoA(4-) + O2 → 2 2-Methylprop-2-enoyl-CoA + 2 H2O in the cytosol. acyl-CoA dehydrogenase (Isobutiryl-CoA) (EC 1.3.8.1), encoded by ECPA33_RS23480.
- (R)-2,3-Dihydroxy-3-methylbutanoate → 3-methyl-2-oxobutanoate + H2O in the cytosol. dihydroxy-acid dehydratase (2,3-dihydroxy-3-methylbutanoate) (EC 4.2.1.9), encoded by 1005504.3.4567.peg.
- 3-Carboxy-3-hydroxy-4-methylpentanoate + CoA + H+ ⇌ 3-methyl-2-oxobutanoate + Acetyl-CoA + H2O in the cytosol. 3-methyl-2-oxobutanoate synthase (EC 2.3.3.13, 4.1.3.12), encoded by 1005504.3.135.peg.
- 2-Oxoglutarate + L-valine ⇌ 3-methyl-2-oxobutanoate + L-glutamate in the cytosol. Valine Transaminase (EC 2.6.1.42, 2.6.1.6), encoded by 1005504.3.4566_18.peg.
- Pyruvate + L-valine ⇌ 3-methyl-2-oxobutanoate + L-alanine in the cytosol. Valine-pyruvate aminotransferase, reversible (EC 2.6.1.66), encoded by 1005504.3.4336.peg.
- 2-Oxoglutarate + L-isoleucine ⇌ 3-methyl-2-oxopentanoate + L-glutamate in the cytosol. Isoleucine Transaminase (EC 2.6.1.42), encoded by 1005504.3.4566_18.peg.
- 3-methyl-2-oxopentanoate + CoA + NAD+ → 2-methylbutanoyl-CoA(4-) + CO2 + NADH in the cytosol. 2-oxoisovalerate dehydrogenase (acylating; 3-methyl-2-oxopentanoate) (EC 1.2.1.25), no gene assigned.
- 2 2-methylbutanoyl-CoA(4-) + O2 → 2 2-methylcrotonoyl-CoA(4-) + 2 H2O in the cytosol. (S)-2-methylbutanoyl-CoA:oxygen 2,3-oxidoreductase (EC 1.3.8.1), encoded by ECPA33_RS23480.
- 2-Oxoglutarate + L-leucine ⇌ 4-methyl-2-oxopentanoate + L-glutamate in the cytosol. Leucine Transaminase (EC 2.6.1.42, 2.6.1.6, 2.6.1.67), encoded by 1005504.3.4566_18.peg.
- 4-methyl-2-oxopentanoate + CoA + NAD+ ⇌ CO2 + Isovaleryl-CoA + NADH in the cytosol. 2-oxoisovalerate dehydrogenase (acylating; 4-methyl-2-oxopentaoate) (EC 1.2.1.25), no gene assigned.
- 3-hydroxy-2-methylpropanoate + NAD+ → 2-methyl-3-oxopropanoate + H+ + NADH in the cytosol. 3 hydroxyisobutyrate dehydrogenase (EC 1.1.1.31), encoded by ECPA33_RS10355 or ECPA33_RS02855.
- D-erythro-3-Methylmalate + NAD+ → 2-Oxobutanoate + CO2 + NADH in the cytosol. (2R,3S)-3-methylmalate:NAD+ oxidoreductase, encoded by 1005504.3.134.peg.
- 2-Oxobutanoate + Hydroxy ethyl Thiamin diphosphate ⇌ (S)-2-Aceto-2-hydroxybutanoate + Thiamine diphosphate in the cytosol. (S)-2-Aceto-2-hydroxybutanoate pyruvate-lyase (carboxylating) (EC 2.2.1.6), encoded by 1005504.3.138_6.peg or 1005504.3.139_7.peg or 1005504.3.4478_7.peg or 1005504.3.4479_6.peg or 1005504.3.4564_6.peg or 1005504.3.4565_7.peg.
- (S)-2-Aceto-2-hydroxybutanoate ⇌ (R)-3-Hydroxy-3-methyl-2-oxopentanoate in the cytosol. (S)-2-Aceto-2-hydroxybutanoate isomerase (EC 1.1.1.86, 5.4.99.3), encoded by ECPA33_RS03200.
- (R)-2,3-Dihydroxy-3-methylpentanoate + NADP+ ⇌ (R)-3-Hydroxy-3-methyl-2-oxopentanoate + H+ + NADPH in the cytosol. (R)-2,3-Dihydroxy-3-methylpentanoate:NADP+ oxidoreductase (EC 1.1.1.86), encoded by ECPA33_RS03200.
- (S)-2-Aceto-2-hydroxybutanoate + H+ + NADPH ⇌ (R)-2,3-Dihydroxy-3-methylpentanoate + NADP+ in the cytosol. ketol-acid reductoisomerase (2-Acetolactate) (EC 1.1.1.86), encoded by 1005504.3.4570.peg.
- (R)-2,3-Dihydroxy-3-methylpentanoate → 3-methyl-2-oxopentanoate + H2O in the cytosol. Dihydroxy-acid dehydratase (2,3-dihydroxy-3-methylpentanoate) (EC 4.2.1.9), encoded by 1005504.3.4567.peg.
- H+ + Pyruvate + Thiamine diphosphate → CO2 + Hydroxy ethyl Thiamin diphosphate in the cytosol. pyruvatethiamin diphosphate acetaldehydetransferase (EC 2.2.1.6), encoded by ((ECPA33_RS03225 or ECPA33_RS03660 or ECPA33_RS24300) and (ECPA33_RS24305 or ECPA33_RS03230 or ECPA33_RS03655)) or ECPA33_RS24135.
- (S)-2-Acetolactate + Thiamine diphosphate ⇌ Hydroxy ethyl Thiamin diphosphate + Pyruvate in the cytosol. 2-Acetolactate pyruvate-lyase (carboxylating) (EC 2.2.1.6), encoded by 1005504.3.138_6.peg or 1005504.3.139_7.peg or 1005504.3.4478_7.peg or 1005504.3.4479_6.peg or 1005504.3.4564_6.peg or 1005504.3.4565_7.peg.
- S-Acetyldihydrolipoamide + Thiamine diphosphate → Hydroxy ethyl Thiamin diphosphate + lipoamide in the cytosol. Lipoamide synthase (EC 1.2.4.1), encoded by ECPA33_RS24135.
- 3-Carboxy-2-hydroxy-4-methylpentanoate + NAD+ ⇌ 3-Carboxy-4-methyl-2-oxopentanoate + H+ + NADH in the cytosol. 3-isopropylmalate dehydrogenase (EC 1.1.1.85), encoded by 1005504.3.134.peg.
- 3-Carboxy-4-methyl-2-oxopentanoate + H+ → 4-methyl-2-oxopentanoate + CO2 in the cytosol. 2-Oxo-4-methyl-3-carboxypentanoate decarboxylation (EC 1.1.1.85), no gene assigned.
- 3-Carboxy-2-hydroxy-4-methylpentanoate ⇌ 2-Isopropylmaleate + H2O in the cytosol. 3-isopropylmalate dehydratase (EC 4.2.1.33), encoded by 1005504.3.132_16.peg or 1005504.3.133_15.peg.
- 2-Isopropylmaleate + H2O ⇌ 3-Carboxy-3-hydroxy-4-methylpentanoate in the cytosol. 2-isopropylmalate hydratase (EC 4.2.1.33), encoded by 1005504.3.132_16.peg or 1005504.3.133_15.peg.
- (R)-2,3-Dihydroxy-3-methylbutanoate + NADP+ ⇌ (S)-2-Acetolactate + H+ + NADPH in the cytosol. ketol-acid reductoisomerase (2,3-dihydroxy-3-methylbutanoate) (EC 1.1.1.86), encoded by 1005504.3.4570.peg.
- (S)-2-Acetolactate ⇌ 2-Oxo-3-hydroxyisovalerate in the cytosol. (S)-2-Acetolactate isomerase (EC 5.4.99.3, 1.1.1.86), encoded by 1005504.3.4570.peg.
- (R)-2,3-Dihydroxy-3-methylbutanoate + NADP+ ⇌ 2-Oxo-3-hydroxyisovalerate + H+ + NADPH in the cytosol. ketol-acid reductoisomerase (2,3-dihydroxy-3-methylbutanoate) (EC 1.1.1.86), encoded by 1005504.3.4570.peg.
- 2-methylacetoacetyl-CoA(4-) + CoA → Acetyl-CoA + Propanoyl-CoA in the cytosol. 2-Methylacetyl-CoA thiolase (EC 2.3.1.16), encoded by ECPA33_RS02860 or ECPA33_RS10350.
- H+ + (S)-methylmalonyl-CoA(5-) → CO2 + Propanoyl-CoA in the cytosol. Methylmalonyl Coenzyme A Decarboxylase (EC 4.1.1.9), encoded by ECPA33_RS07545.